One subsystem of Lactobacillus reuteri strain ZLR003 (Tjmoutinho/Lactobacillus), a genome-scale metabolic model of Limosilactobacillus reuteri: 11 reactions and 13 genes.
The model file names no subsystems; reactions are grouped by the subsystem or pathway that their identifiers have in BiGG, VMH, KEGG or MetaCyc, so a group may be only a fragment of its pathway.

- CDPparatose ⇌ CDPtyvelose in the cytosol. CDP-3,6-dideoxy-D-glucose 2-epimerase (EC 5.1.3.10), encoded by 1598__SBML_DOToSBML_DOT__peg_._1816 or 1598__SBML_DOToSBML_DOT__peg_._863 or 1598__SBML_DOToSBML_DOT__peg_._864.
- N-Acetyl-D-glucosamine 6-phosphate ⇌ N-Acetyl-D-glucosamine1-phosphate in the cytosol. N-Acetyl-D-glucosamine 1-phosphate 1,6-phosphomutase (EC 5.4.2.3), encoded by 1598__SBML_DOToSBML_DOT__peg_._1018 or 1598__SBML_DOToSBML_DOT__peg_._1091.
- UTP + N-Acetyl-D-glucosamine1-phosphate ⇌ PPi + UDP-N-acetylglucosamine in the cytosol. UTP:N-acetyl-alpha-D-glucosamine-1-phosphate uridylyltransferase (EC 2.7.7.23), encoded by 1598__SBML_DOToSBML_DOT__peg_._974 and 1598__SBML_DOToSBML_DOT__peg_._974.
- H2O + UDP-N-acetylglucosamine → UDP + N-Acetyl-D-mannosamine in the cytosol. UDP-N-acetyl-D-glucosamine 2-epimerase (EC 3.2.1.183, 5.1.3.14), encoded by 1598__SBML_DOToSBML_DOT__peg_._1816 or 1598__SBML_DOToSBML_DOT__peg_._863 or 1598__SBML_DOToSBML_DOT__peg_._864.
- UDP-N-acetylglucosamine ⇌ UDP-N-acetyl-D-galactosamine in the cytosol. UDP-N-acetyl-D-glucosamine 4-epimerase (EC 5.1.3.2, 5.1.3.7), encoded by 1598__SBML_DOToSBML_DOT__peg_._836.
- UDP-N-acetylglucosamine ⇌ UDP-N-acetyl-D-mannosamine in the cytosol. UDP-N-acetyl-D-glucosamine 2-epimerase (EC 5.1.3.14), encoded by 1598__SBML_DOToSBML_DOT__peg_._1816 or 1598__SBML_DOToSBML_DOT__peg_._863 or 1598__SBML_DOToSBML_DOT__peg_._864.
- UDP-N-acetylglucosamine + Phosphoenolpyruvate ⇌ Phosphate + UDP-N-acetylglucosamine enolpyruvate in the cytosol. Phosphoenolpyruvate:UDP-N-acetyl-D-glucosamine 1-carboxyvinyl-transferase (EC 2.5.1.7), encoded by 1598__SBML_DOToSBML_DOT__peg_._670 or 1598__SBML_DOToSBML_DOT__peg_._965.
- NADP + UDP-MurNAc ⇌ NADPH + H+ + UDP-N-acetylglucosamine enolpyruvate in the cytosol. UDP-N-acetylmuramate:NADP+ oxidoreductase (EC 1.1.1.158, 1.3.1.98), encoded by 1598__SBML_DOToSBML_DOT__peg_._765.
- Acetyl-CoA + D-Glucosamine1-phosphate → CoA + H+ + N-Acetyl-D-glucosamine1-phosphate in the cytosol. Acetyl-CoA:D-glucosamine-1-phosphate N-acetyltransferase (EC 2.3.1.157), encoded by 1598__SBML_DOToSBML_DOT__peg_._974 and 1598__SBML_DOToSBML_DOT__peg_._974.
- ATP + D-Galacturonate ⇌ ADP + H+ + D-Galacturonate 1-phosphate in the cytosol. ATP:D-galacturonate 1-phosphotransferase (EC 2.7.1.44), encoded by 1598__SBML_DOToSBML_DOT__peg_._1985.
- D-Glucosamine1-phosphate ⇌ D-Glucosamine phosphate in the cytosol. D-Glucosamine 1-phosphate 1,6-phosphomutase (EC 5.4.2.10), encoded by 1598__SBML_DOToSBML_DOT__peg_._759 or 1598__SBML_DOToSBML_DOT__peg_._795.

Genes: 1598__SBML_DOToSBML_DOT__peg_._1816, 1598__SBML_DOToSBML_DOT__peg_._863, 1598__SBML_DOToSBML_DOT__peg_._864, 1598__SBML_DOToSBML_DOT__peg_._836, 1598__SBML_DOToSBML_DOT__peg_._1018, 1598__SBML_DOToSBML_DOT__peg_._1091, 1598__SBML_DOToSBML_DOT__peg_._765, 1598__SBML_DOToSBML_DOT__peg_._670, 1598__SBML_DOToSBML_DOT__peg_._965, 1598__SBML_DOToSBML_DOT__peg_._974, 1598__SBML_DOToSBML_DOT__peg_._1985, 1598__SBML_DOToSBML_DOT__peg_._759, 1598__SBML_DOToSBML_DOT__peg_._795

Subsystem: Amino sugar and nucleotide sugar metabolism